ZS_bin_24_pep (JianfengLiu1/Biohydrogen_GEMs_iMeta): Alanine and Aspartate Metabolism
Organism: an organism or community that the file does not name
4 reactions and 5 genes.
The model file names no subsystems; reactions are grouped by the subsystem or pathway that their identifiers have in BiGG, VMH, KEGG or MetaCyc, so a group may be only a fragment of its pathway.

1. Alanine racemase, EC 5.1.1.1
   L-Alanine <=> D-Alanine  (cytosol)
   Genes: ZS_bin_24_GM000225 or ZS_bin_24_GM000919

2. L-asparaginase, EC 3.5.1.1, 3.5.1.38, 3.5.5.4
   L-Asparagine + H2O => L-Aspartate + Ammonium  (cytosol)
   Genes: ZS_bin_24_GM000271

3. Asparagine synthetase, EC 6.3.1.1, 6.3.5.4
   L-Aspartate + ATP + Ammonium => AMP + L-Asparagine + H+ + Diphosphate  (cytosol)
   Genes: ZS_bin_24_GM000927

4. Aspartate transaminase, EC 2.6.1.1
   2-Oxoglutarate + L-Aspartate <=> L-Glutamate + Oxaloacetate  (cytosol)
   Genes: ZS_bin_24_GM000726